Pathway: Microbial metabolism in diverse environments - Vagococcus penaei
KEGG pathway vpi01120
Organism: Vagococcus penaei (Prokaryotes > Bacteria > Bacilli > Vagococcus)
Projected from a reference pathway through KEGG orthologs, so not all of it need apply to this organism.
Class: Pathway map

## Pentose phosphate pathway (Pentose phosphate cycle) (module M00004, complete in this genome)
1. beta-D-Glucose 6-phosphate <=> D-Glucono-1,5-lactone 6-phosphate. beta-D-Glucose 6-phosphate + NADP+ <=> D-Glucono-1,5-lactone 6-phosphate + NADPH + H+ (R02736, EC 1.1.1.363, 1.1.1.49). Catalysed by glucose-6-phosphate 1-dehydrogenase: BW732_09450. Alternatively: beta-D-Glucose 6-phosphate + NAD+ <=> D-Glucono-1,5-lactone 6-phosphate + NADH + H+ (R10907, EC 1.1.1.363). Catalysed by glucose-6-phosphate 1-dehydrogenase: BW732_09450.
2. D-Glucono-1,5-lactone 6-phosphate <=> 6-Phospho-D-gluconate. D-Glucono-1,5-lactone 6-phosphate + H2O <=> 6-Phospho-D-gluconate (R02035, EC 3.1.1.31). Catalysed by 6-phosphogluconolactonase: BW732_09555.
3. 6-Phospho-D-gluconate <=> D-Ribulose 5-phosphate. 6-Phospho-D-gluconate + NADP+ <=> D-Ribulose 5-phosphate + CO2 + NADPH + H+ (R01528, EC 1.1.1.44). Catalysed by 6-phosphogluconate dehydrogenase: BW732_01495, BW732_04640. Alternatively: 6-Phospho-D-gluconate + NAD+ <=> D-Ribulose 5-phosphate + CO2 + NADH + H+ (R10221, EC 1.1.1.343). Catalysed by 6-phosphogluconate dehydrogenase: BW732_01495, BW732_04640.
4. D-Ribulose 5-phosphate <=> D-Xylulose 5-phosphate (R01529, EC 5.1.3.1). Catalysed by ribulose-phosphate 3-epimerase: BW732_07430.
5. From the product of step 3: D-Ribulose 5-phosphate <=> D-Ribose 5-phosphate. D-Ribose 5-phosphate <=> D-Ribulose 5-phosphate (R01056, EC 5.3.1.6). Catalysed by ribose 5-phosphate isomerase A: BW732_06175; ribose 5-phosphate isomerase B: BW732_03440.
6. D-Ribose 5-phosphate + D-Xylulose 5-phosphate <=> Sedoheptulose 7-phosphate + D-Glyceraldehyde 3-phosphate. Sedoheptulose 7-phosphate + D-Glyceraldehyde 3-phosphate <=> D-Ribose 5-phosphate + D-Xylulose 5-phosphate (R01641, EC 2.2.1.1). Catalysed by transketolase: BW732_03740.
7. Sedoheptulose 7-phosphate + D-Glyceraldehyde 3-phosphate <=> D-Erythrose 4-phosphate + D-Fructose 6-phosphate (R08575, EC 2.2.1.2). Catalysed by transaldolase: BW732_05545.
8. D-Erythrose 4-phosphate + D-Xylulose 5-phosphate <=> D-Fructose 6-phosphate + D-Glyceraldehyde 3-phosphate. D-Fructose 6-phosphate + D-Glyceraldehyde 3-phosphate <=> D-Erythrose 4-phosphate + D-Xylulose 5-phosphate (R01067, EC 2.2.1.1). Catalysed by transketolase: BW732_03740.
9. D-Fructose 6-phosphate <=> alpha-D-Glucose 6-phosphate. alpha-D-Glucose 6-phosphate <=> D-Fructose 6-phosphate (R13199, EC 5.3.1.9). Catalysed by glucose-6-phosphate isomerase: pgi (BW732_00825).
10. alpha-D-Glucose 6-phosphate <=> beta-D-Glucose 6-phosphate (R02739, EC 5.3.1.9). Catalysed by glucose-6-phosphate isomerase: pgi.

## Phosphate acetyltransferase-acetate kinase pathway, acetyl-CoA => acetate (module M00579, complete in this genome)
1. Acetyl-CoA <=> Acetyl phosphate. Acetyl-CoA + Orthophosphate <=> CoA + Acetyl phosphate (R00230, EC 2.3.1.8). Catalysed by phosphate acetyltransferase: BW732_04860; putative phosphotransacetylase: BW732_05560.
2. Acetyl phosphate <=> Acetate. ATP + Acetate <=> ADP + Acetyl phosphate (R00315, EC 2.7.2.1). Catalysed by acetate kinase: BW732_05145.

## Reductive pentose phosphate cycle (Calvin cycle) (module M00165, partly present)
1. CO2 + D-Ribulose 1,5-bisphosphate <=> 3-Phospho-D-glycerate. Reaction R00024. No gene is listed for this step.
2. 3-Phospho-D-glycerate <=> 3-Phospho-D-glyceroyl phosphate. ATP + 3-Phospho-D-glycerate <=> ADP + 3-Phospho-D-glyceroyl phosphate (R01512, EC 2.7.2.3). Catalysed by phosphoglycerate kinase: BW732_03220.
3. 3-Phospho-D-glyceroyl phosphate <=> D-Glyceraldehyde 3-phosphate. D-Glyceraldehyde 3-phosphate + Orthophosphate + NAD+ <=> 3-Phospho-D-glyceroyl phosphate + NADH + H+ (R01061, EC 1.2.1.12). Catalysed by glyceraldehyde 3-phosphate dehydrogenase (phosphorylating): BW732_03225.
4. D-Glyceraldehyde 3-phosphate <=> Glycerone phosphate (R01015, EC 5.3.1.1). Catalysed by triosephosphate isomerase (TIM): BW732_02850, BW732_03215.
5. D-Glyceraldehyde 3-phosphate + Glycerone phosphate <=> D-Fructose 1,6-bisphosphate. D-Fructose 1,6-bisphosphate <=> Glycerone phosphate + D-Glyceraldehyde 3-phosphate (R01068, EC 4.1.2.13). Catalysed by fructose-bisphosphate aldolase, class I: BW732_09670; fructose-bisphosphate aldolase, class II: BW732_02855, BW732_09030.
6. D-Fructose 1,6-bisphosphate <=> D-Fructose 6-phosphate. D-Fructose 1,6-bisphosphate + H2O <=> D-Fructose 6-phosphate + Orthophosphate (R00762, EC 3.1.3.11). Catalysed by fructose-1,6-bisphosphatase III: BW732_02095.
7. D-Fructose 6-phosphate + D-Glyceraldehyde 3-phosphate <=> D-Erythrose 4-phosphate + D-Xylulose 5-phosphate. Reaction R01067 (BW732_03740), as in step 8 of module M00004.
8. D-Erythrose 4-phosphate + Glycerone phosphate <=> Sedoheptulose 1,7-bisphosphate. Sedoheptulose 1,7-bisphosphate <=> Glycerone phosphate + D-Erythrose 4-phosphate (R01829, EC 4.1.2.13). Catalysed by fructose-bisphosphate aldolase, class I: BW732_09670; fructose-bisphosphate aldolase, class II: BW732_02855, BW732_09030.
9. From the product of step 7: D-Erythrose 4-phosphate + D-Fructose 6-phosphate <=> Sedoheptulose 7-phosphate + D-Glyceraldehyde 3-phosphate. Reaction R08575 (BW732_05545), as in step 7 of module M00004.
10. From the product of step 8: Sedoheptulose 1,7-bisphosphate <=> Sedoheptulose 7-phosphate. Reaction R01845. No gene is listed for this step.
11. Sedoheptulose 7-phosphate + D-Glyceraldehyde 3-phosphate <=> D-Ribose 5-phosphate + D-Xylulose 5-phosphate. Reaction R01641 (BW732_03740), as in step 6 of module M00004.
12. D-Ribose 5-phosphate <=> D-Ribulose 5-phosphate. Reaction R01056 (BW732_06175, BW732_03440), as in step 5 of module M00004.
13. From the product of step 11: D-Xylulose 5-phosphate <=> D-Ribulose 5-phosphate. Reaction R01529 (BW732_07430), as in step 4 of module M00004.
14. D-Ribulose 5-phosphate <=> D-Ribulose 1,5-bisphosphate. Reaction R01523. No gene is listed for this step.

## Further reactions
  Acetyl-CoA <=> Malonyl-CoA. ATP + Acetyl-CoA + HCO3- <=> ADP + Orthophosphate + Malonyl-CoA (R00742, EC 6.4.1.2). Catalysed by acetyl-CoA carboxylase, biotin carboxylase subunit: BW732_00005; acetyl-CoA carboxylase carboxyl transferase subunit alpha: BW732_00015; acetyl-CoA carboxylase carboxyl transferase subunit beta: BW732_00010; acetyl-CoA carboxylase biotin carboxyl carrier protein: BW732_11350.
  Propenoyl-CoA <=> Propanoyl-CoA. Propanoyl-CoA + NADP+ <=> Propenoyl-CoA + NADPH + H+ (R00919, EC 1.3.1.-). Catalysed by acrylyl-CoA reductase (NADPH): BW732_04990.
  Acetoacetyl-CoA <=> Acetyl-CoA. 2 Acetyl-CoA <=> CoA + Acetoacetyl-CoA (R00238, EC 2.3.1.9). Catalysed by acetyl-CoA C-acetyltransferase: BW732_04705, BW732_07145, BW732_10930.
  Catechol <=> 2-Hydroxymuconate semialdehyde. Catechol + Oxygen <=> 2-Hydroxymuconate semialdehyde (R00816, EC 1.13.11.2). Catalysed by catechol 2,3-dioxygenase: BW732_05715, BW732_09100.
  2-Hydroxymuconate <=> gamma-Oxalocrotonate (R03966, EC 5.3.2.6). Catalysed by 4-oxalocrotonate tautomerase: BW732_03135.
  Acetaldehyde <=> Acetyl-CoA. Acetaldehyde + CoA + NAD+ <=> Acetyl-CoA + NADH + H+ (R00228, EC 1.2.1.10). Catalysed by acetaldehyde dehydrogenase (acetylating): BW732_05565, BW732_10225; acetaldehyde dehydrogenase / alcohol dehydrogenase: BW732_07190, BW732_11090.
  4-Methylcatechol <=> 2-Hydroxy-5-methyl-cis,cis-muconic semialdehyde. 4-Methylcatechol + Oxygen <=> 2-Hydroxy-5-methyl-cis,cis-muconic semialdehyde (R05295, EC 1.13.11.2). Catalysed by catechol 2,3-dioxygenase: BW732_05715, BW732_09100.
  2-Hydroxy-5-methyl-cis,cis-muconate <=> 2-Oxo-5-methyl-cis-muconate (R05389, EC 5.3.2.6). Catalysed by 4-oxalocrotonate tautomerase: BW732_03135.
  Acetyl-CoA <=> Pyruvate. 2 Reduced ferredoxin + Acetyl-CoA + CO2 + 2 H+ <=> 2 Oxidized ferredoxin + Pyruvate + CoA (R01196, EC 1.2.7.1). Catalysed by pyruvate-ferredoxin/flavodoxin oxidoreductase: BW732_09860.
  Acetyl-CoA <=> Pyruvate. Pyruvate + CoA + Oxidized flavodoxin <=> Acetyl-CoA + CO2 + Reduced flavodoxin (R10866, EC 1.2.8.1). Catalysed by pyruvate-ferredoxin/flavodoxin oxidoreductase: BW732_09860.
  Pyruvate <=> Phosphoenolpyruvate. ATP + Pyruvate + Orthophosphate <=> AMP + Phosphoenolpyruvate + Diphosphate (R00206, EC 2.7.9.1). Catalysed by pyruvate, orthophosphate dikinase: BW732_08370.
  Pyruvate <=> Oxaloacetate. ATP + Pyruvate + HCO3- <=> ADP + Orthophosphate + Oxaloacetate (R00344, EC 6.4.1.1). Catalysed by pyruvate carboxylase: BW732_02655.
  (R)-3-Hydroxybutanoyl-CoA <=> Crotonoyl-CoA. (R)-3-Hydroxybutanoyl-CoA <=> Crotonoyl-CoA + H2O (R03027, EC 4.2.1.55). Catalysed by 3-hydroxybutyryl-CoA dehydratase: BW732_00795.
  2-Oxoglutarate <=> L-Glutamate. L-Glutamate + NADP+ + H2O <=> 2-Oxoglutarate + Ammonia + NADPH + H+ (R00248, EC 1.4.1.4). Catalysed by glutamate dehydrogenase (NADP+): BW732_00830.
  Glutaryl-CoA <=> Crotonoyl-CoA. Glutaryl-CoA + Electron-transferring flavoprotein <=> Crotonoyl-CoA + Reduced electron-transferring flavoprotein + CO2 (R02488, EC 1.3.8.6). Catalysed by glutaryl-CoA dehydrogenase: BW732_07135, BW732_10920.
  Glycine <=> L-Serine. 5,10-Methylenetetrahydrofolate + Glycine + H2O <=> Tetrahydrofolate + L-Serine (R00945, EC 2.1.2.1). Catalysed by glycine hydroxymethyltransferase: glyA (BW732_09595).
  D-Glycerate <=> 2-Phospho-D-glycerate. D-Glycerate + ATP <=> 2-Phospho-D-glycerate + ADP (R08572, EC 2.7.1.165). Catalysed by glycerate 2-kinase: BW732_07220.
  2-Phospho-D-glycerate <=> Phosphoenolpyruvate. 2-Phospho-D-glycerate <=> Phosphoenolpyruvate + H2O (R00658, EC 4.2.1.11). Catalysed by enolase 1/2/3: BW732_03205.
  (3S)-3-Hydroxyadipyl-CoA <=> 3-Oxoadipyl-CoA. (3S)-3-Hydroxyadipyl-CoA + NAD+ <=> 3-Oxoadipyl-CoA + NADH + H+ (R06941, EC 1.1.1.157). Catalysed by 3-hydroxybutyryl-CoA dehydrogenase: BW732_04700, BW732_05375, BW732_07150, BW732_10940.
  Formate + Tetrahydrofolate <=> 10-Formyltetrahydrofolate. Tetrahydrofolate + Formate + ATP <=> ADP + Orthophosphate + 10-Formyltetrahydrofolate (R00943, EC 6.3.4.3). Catalysed by formate--tetrahydrofolate ligase: BW732_11035.
  10-Formyltetrahydrofolate <=> 5,10-Methenyltetrahydrofolate. 5,10-Methenyltetrahydrofolate + H2O <=> 10-Formyltetrahydrofolate + H+ (R01655, EC 3.5.4.9). Catalysed by methylenetetrahydrofolate dehydrogenase (NADP+) / methenyltetrahydrofolate cyclohydrolase: BW732_09330.
  5,10-Methenyltetrahydrofolate <=> 5,10-Methylenetetrahydrofolate. 5,10-Methylenetetrahydrofolate + NADP+ <=> 5,10-Methenyltetrahydrofolate + NADPH (R01220, EC 1.5.1.5). Catalysed by methylenetetrahydrofolate dehydrogenase (NADP+) / methenyltetrahydrofolate cyclohydrolase: BW732_09330.
  L-Aspartate <=> 4-Phospho-L-aspartate. ATP + L-Aspartate <=> ADP + 4-Phospho-L-aspartate (R00480, EC 2.7.2.4). Catalysed by aspartate kinase: BW732_09150.
  4-Phospho-L-aspartate <=> L-Aspartate 4-semialdehyde. L-Aspartate 4-semialdehyde + Orthophosphate + NADP+ <=> 4-Phospho-L-aspartate + NADPH + H+ (R02291, EC 1.2.1.11). Catalysed by aspartate-semialdehyde dehydrogenase: BW732_04165.
  3-Oxopropanoate <=> Acetyl-CoA. 3-Oxopropanoate + CoA + NAD+ <=> Acetyl-CoA + CO2 + NADH + H+ (R00705, EC 1.2.1.18, 1.2.1.27). Catalysed by malonate-semialdehyde dehydrogenase (acetylating) / methylmalonate-semialdehyde dehydrogenase: BW732_08500.
  3-Oxopropanoate <=> Acetyl-CoA. 3-Oxopropanoate + CoA + NADP+ <=> Acetyl-CoA + CO2 + NADPH + H+ (R00706, EC 1.2.1.18). Catalysed by malonate-semialdehyde dehydrogenase (acetylating) / methylmalonate-semialdehyde dehydrogenase: BW732_08500.
  D-Fructose 6-phosphate <=> D-Fructose 1,6-bisphosphate. ATP + D-Fructose 6-phosphate <=> ADP + D-Fructose 1,6-bisphosphate (R00756, EC 2.7.1.11). Catalysed by 6-phosphofructokinase 1: BW732_00135.
  Oxaloacetate <=> Phosphoenolpyruvate. ATP + Oxaloacetate <=> ADP + Phosphoenolpyruvate + CO2 (R00341, EC 4.1.1.49). Catalysed by phosphoenolpyruvate carboxykinase (ATP): BW732_04595.
  Acetaldehyde <=> Acetate. Acetaldehyde + NAD+ + H2O <=> Acetate + NADH + H+ (R00710, EC 1.2.1.3). Catalysed by aldehyde dehydrogenase (NAD+): BW732_09025, BW732_11065.
  Pyruvate <=> Phosphoenolpyruvate. ATP + Pyruvate <=> ADP + Phosphoenolpyruvate (R00200, EC 2.7.1.40). Catalysed by pyruvate kinase: BW732_00140.
  Pyruvate <=> Acetyl-CoA. Pyruvate + CoA + NAD+ <=> Acetyl-CoA + CO2 + NADH + H+ (R00209, EC 1.2.1.104). Catalysed by pyruvate dehydrogenase E1 component subunit alpha: BW732_01665, BW732_02750; pyruvate dehydrogenase E1 component subunit beta: BW732_01660, BW732_02745; dihydrolipoyl dehydrogenase: BW732_01650, BW732_03270, BW732_10980; pyruvate dehydrogenase E2 component (dihydrolipoyllysine-residue acetyltransferase): BW732_01655, BW732_02740, BW732_03255.
  Pyruvate <=> Acetyl-CoA. Acetyl-CoA + Formate <=> CoA + Pyruvate (R00212, EC 2.3.1.54). Catalysed by formate C-acetyltransferase: BW732_00370.
  (S)-3-Hydroxybutanoyl-CoA <=> Acetoacetyl-CoA. (S)-3-Hydroxybutanoyl-CoA + NADP+ <=> Acetoacetyl-CoA + NADPH + H+ (R01976, EC 1.1.1.157). Catalysed by 3-hydroxybutyryl-CoA dehydrogenase: BW732_04700, BW732_05375, BW732_07150, BW732_10940.
  2-Oxoglutarate <=> Succinyl-CoA. 2-Oxoglutarate + CoA + NAD+ <=> Succinyl-CoA + CO2 + NADH + H+ (R08549, EC 1.2.1.105). Catalysed by dihydrolipoyl dehydrogenase: BW732_01650, BW732_03270, BW732_10980.
  L-Glutamate <=> 4-Aminobutanoate. L-Glutamate <=> 4-Aminobutanoate + CO2 (R00261, EC 4.1.1.15). Catalysed by glutamate decarboxylase: BW732_03935.
  Glycerone phosphate <=> Methylglyoxal. Glycerone phosphate <=> Methylglyoxal + Orthophosphate (R01016, EC 4.2.3.3). Catalysed by methylglyoxal synthase: BW732_04350.
  D-Ribose 5-phosphate <=> 5-Phospho-alpha-D-ribose 1-diphosphate. ATP + D-Ribose 5-phosphate <=> AMP + 5-Phospho-alpha-D-ribose 1-diphosphate (R01049, EC 2.7.6.1). Catalysed by ribose-phosphate pyrophosphokinase: BW732_04245.
  Glutaconyl-1-CoA <=> Crotonoyl-CoA. Glutaconyl-1-CoA <=> Crotonoyl-CoA + CO2 (R03028, EC 1.3.8.6, 7.2.4.5). Catalysed by carboxybiotin decarboxylase: BW732_10130; glutaconyl-CoA/methylmalonyl-CoA decarboxylase subunit gamma: BW732_10125.
  L-Serine <=> O-Acetyl-L-serine. L-Serine + Acetyl-CoA <=> O-Acetyl-L-serine + CoA (R00586, EC 2.3.1.30). Catalysed by serine O-acetyltransferase: BW732_04455.
  Hydrogen sulfide + O-Acetyl-L-serine <=> Acetate + L-Cysteine. O-Acetyl-L-serine + Hydrogen sulfide <=> L-Cysteine + Acetate (R00897, EC 2.5.1.47). Catalysed by cysteine synthase: BW732_02025.
  L-Serine <=> 5,10-Methylenetetrahydromethanopterin. L-Serine + 5,6,7,8-Tetrahydromethanopterin <=> 5,10-Methylenetetrahydromethanopterin + Glycine + H2O (R09099, EC 2.1.2.1). Catalysed by glycine hydroxymethyltransferase: glyA.
  2-Phospho-D-glycerate <=> 3-Phospho-D-glycerate (R01518, EC 5.4.2.11, 5.4.2.12). Catalysed by 2,3-bisphosphoglycerate-dependent phosphoglycerate mutase: gpmA (BW732_06180); 2,3-bisphosphoglycerate-independent phosphoglycerate mutase: BW732_03210.
  alpha-D-Glucose 6-phosphate <=> beta-D-Fructose 6-phosphate (R02740, EC 5.3.1.9). Catalysed by glucose-6-phosphate isomerase: pgi.
  2,3-Dihydroxytoluene <=> 2-Hydroxy-6-keto-2,4-heptadienoate. 2,3-Dihydroxytoluene + Oxygen <=> 2-Hydroxy-6-keto-2,4-heptadienoate (R04089, EC 1.13.11.2). Catalysed by catechol 2,3-dioxygenase: BW732_05715, BW732_09100.
  D-Gluconic acid <=> 6-Phospho-D-gluconate. ATP + D-Gluconic acid <=> ADP + 6-Phospho-D-gluconate (R01737, EC 2.7.1.12). Catalysed by gluconokinase: BW732_02840.
  L-Aspartate 4-semialdehyde <=> (2S,4S)-4-Hydroxy-2,3,4,5-tetrahydrodipicolinate. L-Aspartate 4-semialdehyde + Pyruvate <=> (2S,4S)-4-Hydroxy-2,3,4,5-tetrahydrodipicolinate + H2O (R10147, EC 4.3.3.7). Catalysed by 4-hydroxy-tetrahydrodipicolinate synthase: BW732_04160.
  (S)-Allantoin <=> Allantoate. (S)-Allantoin + H2O <=> Allantoate (R02425, EC 3.5.2.5). Catalysed by allantoinase: BW732_07860.
  Ammonia <=> L-Glutamine. ATP + L-Glutamate + Ammonia <=> ADP + Orthophosphate + L-Glutamine (R00253, EC 6.3.1.2). Catalysed by glutamine synthetase: BW732_02315.
  (S)-Ureidoglycolate <=> Oxalureate. (S)-Ureidoglycolate + NAD+ <=> Oxalureate + NADH + H+ (R02935, EC 1.1.1.350). Catalysed by ureidoglycolate dehydrogenase (NAD+): BW732_07880.
  (S)-Ureidoglycolate <=> Oxalureate. (S)-Ureidoglycolate + NADP+ <=> Oxalureate + NADPH + H+ (R02936, EC 1.1.1.154). Catalysed by ureidoglycolate dehydrogenase (NAD+): BW732_07880.
  Allantoate <=> (S)-Ureidoglycine. Allantoate + H2O <=> (S)-Ureidoglycine + Ammonia + CO2 (R02423, EC 3.5.3.9). Catalysed by allantoate deiminase: BW732_07870.
  (S)-Ureidoglycine <=> (S)-Ureidoglycolate. (S)-Ureidoglycine + H2O <=> (S)-Ureidoglycolate + Ammonia (R05554, EC 3.5.3.26). Catalysed by (S)-ureidoglycine aminohydrolase: BW732_07875.
  3'-Phosphoadenylyl sulfate <=> Adenylyl sulfate. 3'-Phosphoadenylyl sulfate + H2O <=> Adenylyl sulfate + Orthophosphate (R00508, EC 3.1.3.7). Catalysed by bifunctional oligoribonuclease and PAP phosphatase NrnA: BW732_04145.
  Carbamoyl phosphate <=> Ammonia + CO2. ATP + Ammonia + HCO3- <=> ADP + Carbamoyl phosphate + H2O (R00150, EC 2.7.2.2). Catalysed by carbamate kinase: BW732_06955, BW732_07900.
  D-Glucose 1-phosphate <=> UDP-glucose. UTP + D-Glucose 1-phosphate <=> Diphosphate + UDP-glucose (R00289, EC 2.7.7.9). Catalysed by UTP--glucose-1-phosphate uridylyltransferase: BW732_08865.
  (R)-Lactate <=> Pyruvate. (R)-Lactate + NAD+ <=> Pyruvate + NADH + H+ (R00704, EC 1.1.1.28). Catalysed by D-lactate dehydrogenase: BW732_02775.
  Ethanol <=> Acetaldehyde. Ethanol + NAD+ <=> Acetaldehyde + NADH + H+ (R00754, EC 1.1.1.1). Catalysed by acetaldehyde dehydrogenase / alcohol dehydrogenase: BW732_07190, BW732_11090.
  D-Fructose 1-phosphate <=> Glycerone phosphate. D-Fructose 1-phosphate <=> Glycerone phosphate + D-Glyceraldehyde (R02568, EC 4.1.2.13). Catalysed by fructose-bisphosphate aldolase, class I: BW732_09670; fructose-bisphosphate aldolase, class II: BW732_02855, BW732_09030.
  alpha-D-Glucose <=> beta-D-Glucose (R01602, EC 5.1.3.3). Catalysed by aldose 1-epimerase: BW732_00735, BW732_08210, BW732_08260.
  beta-D-Glucose <=> D-Glucono-1,5-lactone. beta-D-Glucose + NAD+ <=> D-Glucono-1,5-lactone + NADH + H+ (R01520, EC 1.1.1.47). Catalysed by glucose 1-dehydrogenase: BW732_01530.
  beta-D-Glucose <=> D-Glucono-1,5-lactone. beta-D-Glucose + NADP+ <=> D-Glucono-1,5-lactone + NADPH + H+ (R01521, EC 1.1.1.47). Catalysed by glucose 1-dehydrogenase: BW732_01530.
  beta-D-Glucose <=> beta-D-Glucose 6-phosphate. ATP + beta-D-Glucose <=> ADP + beta-D-Glucose 6-phosphate (R01600, EC 2.7.1.2). Catalysed by glucokinase: BW732_02350.
  alpha-D-Glucose <=> alpha-D-Glucose 6-phosphate. ATP + alpha-D-Glucose <=> ADP + alpha-D-Glucose 6-phosphate (R01786, EC 2.7.1.2). Catalysed by glucokinase: BW732_02350.
  D-Glucose 1-phosphate <=> alpha-D-Glucose 6-phosphate (R00959, EC 5.4.2.2). Catalysed by phosphoglucomutase: BW732_01225.
  Butanal <=> Butanoyl-CoA. Butanal + CoA + NAD+ <=> Butanoyl-CoA + NADH + H+ (R01172, EC 1.2.1.10). Catalysed by acetaldehyde dehydrogenase (acetylating): BW732_05565, BW732_10225; acetaldehyde dehydrogenase / alcohol dehydrogenase: BW732_07190, BW732_11090.
  myo-Inositol <=> 2,4,6/3,5-Pentahydroxycyclohexanone. myo-Inositol + NAD+ <=> 2,4,6/3,5-Pentahydroxycyclohexanone + NADH + H+ (R01183, EC 1.1.1.18). Catalysed by myo-inositol 2-dehydrogenase / D-chiro-inositol 1-dehydrogenase: BW732_08525.
  2,4,6/3,5-Pentahydroxycyclohexanone <=> 3D-3,5/4-Trihydroxycyclohexane-1,2-dione. 2,4,6/3,5-Pentahydroxycyclohexanone <=> 3D-3,5/4-Trihydroxycyclohexane-1,2-dione + H2O (R02782, EC 4.2.1.44). Catalysed by inosose dehydratase: BW732_08515.
  3D-3,5/4-Trihydroxycyclohexane-1,2-dione <=> 5-Deoxy-D-glucuronate. 3D-3,5/4-Trihydroxycyclohexane-1,2-dione + H2O <=> 5-Deoxy-D-glucuronate (R08603, EC 3.7.1.22). Catalysed by 3D-(3,5/4)-trihydroxycyclohexane-1,2-dione acylhydrolase (decyclizing): BW732_03405.
  5-Deoxy-D-glucuronate <=> 2-Deoxy-5-keto-D-gluconic acid (R08503, EC 5.3.1.30). Catalysed by 5-deoxy-glucuronate isomerase: BW732_08505.
  2-Deoxy-5-keto-D-gluconic acid <=> 2-Deoxy-5-keto-D-gluconic acid 6-phosphate. 2-Deoxy-5-keto-D-gluconic acid + ATP <=> 2-Deoxy-5-keto-D-gluconic acid 6-phosphate + ADP (R05661, EC 2.7.1.92). Catalysed by 5-dehydro-2-deoxygluconokinase: BW732_08510.
  Benzoyl phosphate <=> Benzoate. Benzoyl phosphate + H2O <=> Benzoate + Orthophosphate (R01421, EC 3.6.1.7). Catalysed by acylphosphatase: BW732_11265.
  L-Homoserine <=> O-Phospho-L-homoserine. ATP + L-Homoserine <=> ADP + O-Phospho-L-homoserine (R01771, EC 2.7.1.39). Catalysed by homoserine kinase: BW732_01210.
  O-Phospho-L-homoserine <=> L-Threonine. O-Phospho-L-homoserine + H2O <=> L-Threonine + Orthophosphate (R01466, EC 4.2.3.1). Catalysed by threonine synthase: BW732_09130.
  L-Homoserine <=> L-Aspartate 4-semialdehyde. L-Homoserine + NAD+ <=> L-Aspartate 4-semialdehyde + NADH + H+ (R01773, EC 1.1.1.3). Catalysed by homoserine dehydrogenase: BW732_01215.
  L-Homoserine <=> L-Aspartate 4-semialdehyde. L-Homoserine + NADP+ <=> L-Aspartate 4-semialdehyde + NADPH + H+ (R01775, EC 1.1.1.3). Catalysed by homoserine dehydrogenase: BW732_01215.
  (S)-Lactate <=> Pyruvate. (S)-Lactate + NAD+ <=> Pyruvate + NADH + H+ (R00703, EC 1.1.1.27). Catalysed by L-lactate dehydrogenase: BW732_01375, BW732_06815.
  (S)-Lactate <=> (S)-Malate. (S)-Malate <=> (S)-Lactate + CO2 (R11074, EC 4.1.1.101). Catalysed by malolactic enzyme: BW732_03600.
  N-Succinyl-LL-2,6-diaminoheptanedioate <=> LL-2,6-Diaminoheptanedioate. N-Succinyl-LL-2,6-diaminoheptanedioate + H2O <=> Succinate + LL-2,6-Diaminoheptanedioate (R02734, EC 3.5.1.18). Catalysed by succinyl-diaminopimelate desuccinylase: BW732_03560.
  meso-2,6-Diaminoheptanedioate <=> L-Lysine. meso-2,6-Diaminoheptanedioate <=> L-Lysine + CO2 (R00451, EC 4.1.1.20). Catalysed by diaminopimelate decarboxylase: BW732_02495.
  L-Fuculose 1-phosphate <=> (S)-Lactaldehyde + Glycerone phosphate. L-Fuculose 1-phosphate <=> Glycerone phosphate + (S)-Lactaldehyde (R02262, EC 4.1.2.17). Catalysed by L-fuculose-phosphate aldolase: BW732_06935.
  D-Fructose <=> D-Fructose 1-phosphate. Protein N(pi)-phospho-L-histidine + D-Fructose <=> Protein histidine + D-Fructose 1-phosphate (R03232, EC 2.7.1.202). Catalysed by fructose PTS system EIIBC or EIIC component: BW732_07540.
  D-Allose 6-phosphate <=> D-Allulose 6-phosphate (R09030, EC 5.3.1.6). Catalysed by ribose 5-phosphate isomerase B: BW732_03440.
  2,3,4,5-Tetrahydrodipicolinate <=> (2S,4S)-4-Hydroxy-2,3,4,5-tetrahydrodipicolinate. 2,3,4,5-Tetrahydrodipicolinate + NAD+ + H2O <=> (2S,4S)-4-Hydroxy-2,3,4,5-tetrahydrodipicolinate + NADH + H+ (R04198, EC 1.17.1.8). Catalysed by 4-hydroxy-tetrahydrodipicolinate reductase: BW732_11190.
  2,3,4,5-Tetrahydrodipicolinate <=> (2S,4S)-4-Hydroxy-2,3,4,5-tetrahydrodipicolinate. 2,3,4,5-Tetrahydrodipicolinate + NADP+ + H2O <=> (2S,4S)-4-Hydroxy-2,3,4,5-tetrahydrodipicolinate + NADPH + H+ (R04199, EC 1.17.1.8). Catalysed by 4-hydroxy-tetrahydrodipicolinate reductase: BW732_11190.
  3-Sulfocatechol <=> 2-Hydroxymuconate. 3-Sulfocatechol + Oxygen + H2O <=> 2-Hydroxymuconate + Sulfite (R07795, EC 1.13.11.2). Catalysed by catechol 2,3-dioxygenase: BW732_05715, BW732_09100.
  Chloroacetaldehyde <=> Chloroacetic acid. Chloroacetaldehyde + NAD+ + H2O <=> Chloroacetic acid + NADH + H+ (R05286, EC 1.2.1.3). Catalysed by aldehyde dehydrogenase (NAD+): BW732_09025, BW732_11065.
  Chloroacetic acid <=> Glycolate. Chloroacetic acid + H2O <=> Glycolate + Hydrochloric acid (R05287, EC 3.8.1.2). Catalysed by 2-haloacid dehalogenase: BW732_04345.
  trans-3-Chloro-2-propene-1-ol <=> trans-3-Chloroallyl aldehyde. trans-3-Chloro-2-propene-1-ol + NAD+ <=> trans-3-Chloroallyl aldehyde + NADH + H+ (R05233, EC 1.1.1.1). Catalysed by acetaldehyde dehydrogenase / alcohol dehydrogenase: BW732_07190, BW732_11090.
  trans-3-Chloroallyl aldehyde <=> trans-3-Chloroacrylic acid. trans-3-Chloroallyl aldehyde + H2O <=> trans-3-Chloroacrylic acid + 2 H+ (R05237, EC 1.2.1.3). Catalysed by aldehyde dehydrogenase (NAD+): BW732_09025, BW732_11065.
  cis-3-Chloro-2-propene-1-ol <=> cis-3-Chloroallyl aldehyde. cis-3-Chloro-2-propene-1-ol + NAD+ <=> cis-3-Chloroallyl aldehyde + NADH + H+ (R05234, EC 1.1.1.1). Catalysed by acetaldehyde dehydrogenase / alcohol dehydrogenase: BW732_07190, BW732_11090.
  cis-3-Chloroallyl aldehyde <=> cis-3-Chloroacrylic acid. cis-3-Chloroallyl aldehyde + H2O <=> cis-3-Chloroacrylic acid + 2 H+ (R05238, EC 1.2.1.3). Catalysed by aldehyde dehydrogenase (NAD+): BW732_09025, BW732_11065.
  3-Vinylcatechol <=> 2-Hydroxy-6-oxoocta-2,4,7-trienoate. 3-Vinylcatechol + Oxygen <=> 2-Hydroxy-6-oxoocta-2,4,7-trienoate (R05404, EC 1.13.11.2). Catalysed by catechol 2,3-dioxygenase: BW732_05715, BW732_09100.
  4-Chlorocatechol <=> 5-Chloro-2-hydroxymuconic semialdehyde. 4-Chlorocatechol + Oxygen <=> 5-Chloro-2-hydroxymuconic semialdehyde (R05406, EC 1.13.11.2). Catalysed by catechol 2,3-dioxygenase: BW732_05715, BW732_09100.
  1-Hydroxymethylnaphthalene <=> 1-Naphthaldehyde. 1-Hydroxymethylnaphthalene + NAD+ <=> 1-Naphthaldehyde + NADH + H+ (R06917, EC 1.1.1.1). Catalysed by acetaldehyde dehydrogenase / alcohol dehydrogenase: BW732_07190, BW732_11090.
  (2-Naphthyl)methanol <=> 2-Naphthaldehyde. (2-Naphthyl)methanol + NAD+ <=> 2-Naphthaldehyde + NADH + H+ (R06927, EC 1.1.1.1). Catalysed by acetaldehyde dehydrogenase / alcohol dehydrogenase: BW732_07190, BW732_11090.
  3-Hydroxy-5-oxohexanoate <=> 3-Hydroxy-5-oxohexanoyl-CoA. 3-Hydroxy-5-oxohexanoate + Acetyl-CoA <=> 3-Hydroxy-5-oxohexanoyl-CoA + Acetate (R07832, EC 2.8.3.8). Catalysed by acetate CoA/acetoacetate CoA-transferase alpha subunit: BW732_04690; acetate CoA/acetoacetate CoA-transferase beta subunit: BW732_04685.
  1D-chiro-Inositol <=> 1-Keto-D-chiro-inositol. 1D-chiro-Inositol + NAD+ <=> 1-Keto-D-chiro-inositol + NADH + H+ (R09951, EC 1.1.1.369). Catalysed by myo-inositol 2-dehydrogenase / D-chiro-inositol 1-dehydrogenase: BW732_08525.

## Modules complete in this genome
  Pentose phosphate pathway (Pentose phosphate cycle) (M00004)
  Pentose phosphate pathway, oxidative phase, glucose-6P => ribulose-5P (M00006)
  Pentose phosphate pathway, non-oxidative phase, fructose-6P => ribose-5P (M00007)
  Phosphate acetyltransferase-acetate kinase pathway, acetyl-CoA => acetate (M00579)
